Pathway: One carbon pool by folate - Spiroplasma mirum GNAT3597
KEGG pathway satr00670
Organism: Spiroplasma mirum GNAT3597 (Prokaryotes > Bacteria > Mycoplasmatota > Spiroplasma)
Projected from a reference pathway through KEGG orthologs, so not all of it need apply to this organism.
Class: Metabolism > Metabolism of cofactors and vitamins

C1-unit interconversion, prokaryotes (module M00140, complete in this genome)
Step 1: Tetrahydrofolate <=> 5,10-Methylenetetrahydrofolate. 5,10-Methylenetetrahydrofolate + Glycine + H2O <=> Tetrahydrofolate + L-Serine (R00945, EC 2.1.2.1). Catalysed by glycine hydroxymethyltransferase: glyA (SATRI_v1c12000).
Step 2: 5,10-Methylenetetrahydrofolate <=> 5,10-Methenyltetrahydrofolate. 5,10-Methylenetetrahydrofolate + NADP+ <=> 5,10-Methenyltetrahydrofolate + NADPH (R01220, EC 1.5.1.5). Catalysed by methylenetetrahydrofolate dehydrogenase (NADP+) / methenyltetrahydrofolate cyclohydrolase: folD (SATRI_v1c08190).
Step 3: 5,10-Methenyltetrahydrofolate <=> 10-Formyltetrahydrofolate. 5,10-Methenyltetrahydrofolate + H2O <=> 10-Formyltetrahydrofolate + H+ (R01655, EC 3.5.4.9). Catalysed by methylenetetrahydrofolate dehydrogenase (NADP+) / methenyltetrahydrofolate cyclohydrolase: folD.
Step 4: 10-Formyltetrahydrofolate <=> Tetrahydrofolate. Tetrahydrofolate + Formate + ATP <=> ADP + Orthophosphate + 10-Formyltetrahydrofolate (R00943, EC 6.3.4.3). Catalysed by formate--tetrahydrofolate ligase: fhs (SATRI_v1c08180).

Further reactions
L-Methionine => S-Adenosyl-L-methionine. Orthophosphate + Diphosphate + S-Adenosyl-L-methionine <=> ATP + L-Methionine + H2O (R00177, EC 2.5.1.6). Catalysed by S-adenosylmethionine synthetase: metK (SATRI_v1c01300).
5,10-Methylenetetrahydrofolate <=> Dihydrofolate. dUMP + 5,10-Methylenetetrahydrofolate <=> Dihydrofolate + dTMP (R02101, EC 2.1.1.45). Catalysed by thymidylate synthase: thyA (SATRI_v1c04850).
Dihydrofolate <=> Tetrahydrofolate. Tetrahydrofolate + NAD+ <=> Dihydrofolate + NADH + H+ (R00936, EC 1.5.1.3). Catalysed by dihydrofolate reductase: dfrA (SATRI_v1c04860).
Dihydrofolate <=> Tetrahydrofolate. Tetrahydrofolate + NADP+ <=> Dihydrofolate + NADPH + H+ (R00939, EC 1.5.1.3). Catalysed by dihydrofolate reductase: dfrA.
Folinic acid => 5,10-Methenyltetrahydrofolate. ATP + Folinic acid + H+ <=> ADP + Orthophosphate + 5,10-Methenyltetrahydrofolate (R02301, EC 6.3.3.2). Catalysed by 5-formyltetrahydrofolate cyclo-ligase: SATRI_v1c11760.
Folate => Tetrahydrofolate. Tetrahydrofolate + 2 NAD+ <=> Folate + 2 NADH + 2 H+ (R00937, EC 1.5.1.3). Catalysed by dihydrofolate reductase: dfrA.
Folate => Tetrahydrofolate. Tetrahydrofolate + 2 NADP+ <=> Folate + 2 NADPH + 2 H+ (R00940, EC 1.5.1.3). Catalysed by dihydrofolate reductase: dfrA.
Folate <=> Dihydrofolate. Dihydrofolate + NAD+ <=> Folate + NADH + H+ (R02235, EC 1.5.1.3). Catalysed by dihydrofolate reductase: dfrA.
Folate <=> Dihydrofolate. Dihydrofolate + NADP+ <=> Folate + NADPH + H+ (R02236, EC 1.5.1.3). Catalysed by dihydrofolate reductase: dfrA.

Other genes on the map
pdhD (SATRI_v1c03700): pyruvate dehydrogenase E3 component [K00382; EC 1.8.1.4]

Modules complete in this genome
C1-unit interconversion, prokaryotes (M00140)
